Pathway: Novobiocin biosynthesis - Synechococcus sp. WH 8103
KEGG pathway synw00401
Organism: Synechococcus sp. WH 8103 (Prokaryotes > Bacteria > Cyanobacteriota > Synechococcus)
Derived from the reference map by orthology, which does not show that the pathway is active here.
Class: Metabolism > Biosynthesis of other secondary metabolites

[Reactions]
L-Tyrosine <=> 3-(4-Hydroxyphenyl)pyruvate. L-Tyrosine + 2-Oxoglutarate <=> 3-(4-Hydroxyphenyl)pyruvate + L-Glutamate (R00734, EC 2.6.1.1, 2.6.1.9). Catalysed by aspartate aminotransferase: aspC (SynWH8103_01314); histidinol-phosphate aminotransferase: SynWH8103_02660.
